One subsystem of AraGEM (desmondlun/MOST), a genome-scale metabolic model of Arabidopsis thaliana: 14 reactions and 20 genes.

reaction | equation | compartment | EC | gene rule | PMID
GME (GDP-D-MANNOSE 3',5'-EPIMERASE), GDP-mannose 3,5-epimerase, NAD binding , catalytic | GDP-mannose <-> GDP-L-galactose | cytosol | 5.1.3.18, 5.1.3.- | GME | -
GME (GDP-D-MANNOSE 3',5'-EPIMERASE); GDP-mannose 3,5-epimerase/ NAD binding / catalytic | GDP-L-gulose <-> GDP-L-galactose | cytosol | 5.1.3.18, 5.1.3.- | GME | -
VTC2 (VITAMIN C DEFECTIVE 2)  [SP:Q8RWE8_ARATH] | GDP-L-galactose + Orthophosphate_c -> L-Galactose 1-phosphate + GDP | cytosol | - | VTC2 | -
VTC4; 3'(2'),5'-bisphosphate nucleotidase/ L-galactose-1-phosphate phosphatase/ inositol or phosphatidylinositol phosphatase | L-Galactose 1-phosphate + H2O_c -> L-Galactose + Orthophosphate_c | cytosol | 3.1.3.25, 3.1.3.- | VTC4 | -
L-galactose dehydrogenase (L-GalDH) | L-Galactose + NAD+ -> L-Galactono-1,4-lactone + NADH + H+_c | cytosol | 1.1.1.122 | AT4G33670 | -
monodehydroascorbate reductase, putative (mitochondrial) | NAD+ + 2 Ascorbate_c <-> NADH + 2 Monodehydroascorbate_c + H+_c | cytosol | 1.6.5.4 | MDHAR or MDAR4 or MDAR1 or ATMDAR2 | -
aldehyde dehydrogenase, mitochondrial (ALDH3) | D-Glucuronolactone + NAD+ + 2 H2O_c <-> D-Glucarate + NADH + H+_c | cytosol | 1.2.1.3 | ALDH2B7 or ALDH7B4 or ALDH2B4 or ALDH3I1 | -
L-galactono-1,4-lactone dehydrogenase, putative | L-Galactono-1,4-lactone + 2 Ferricytochrome c -> Ascorbate_c + 2 Ferrocytochrome c | cytosol | 1.3.2.3 | GLDH | -
multi-copper oxidase type I family protein | Oxygen_c + 2 Ascorbate_c -> 2 L-Dehydroascorbate_c + 2 H2O_c | cytosol | 1.10.3.3 | sks12 or AT5G21100 | -
2,3-biphosphoglycerate-independent phosphoglycerate mutase family protein / phosphoglyceromutase family protein | (4R,5S)-4,5,6-Trihydroxy-2,3-dioxohexanoate + H2O_c <-> L-Xylonate + CO2_c | cytosol | 4.1.1.- | AT4G09520 | -
2,3-biphosphoglycerate-independent phosphoglycerate mutase family protein / phosphoglyceromutase family protein | (4R,5S)-4,5,6-Trihydroxy-2,3-dioxohexanoate + H2O_c <-> L-Lyxonate + CO2_c | cytosol | 4.1.1.- | AT4G09520 | -
ATGLDH (L-GALACTONO-1,4-LACTONE DEHYDOROGENASE); FAD binding / catalytic/ oxidoreductase | Ascorbate_c + 2 Ferricytochrome c -> L-Dehydroascorbate_c + 2 Ferrocytochrome c + 2 H+_c | cytosol | 1.3.2.3 | GLDH | -
MIOX1 (MYO-INISITOL OXYGENASE), oxidoreductase | myo-Inositol + Oxygen_c -> D-Glucuronate + H2O_c | cytosol | 1.13.99.1 | MIOX1 or MIOX2 or MIOX4 or MIOX5 | -
GME (GDP-D-MANNOSE 3',5'-EPIMERASE); GDP-mannose 3,5-epimerase/ NAD binding / catalytic | GDP-mannose <-> GDP-L-gulose | cytosol | 5.1.3.18, 5.1.3.- | GME | -

Subsystem: Ascorbate and aldarate metabolism